AGORA2 Streptococcus anginosus ERR2221320: Pyrimidine catabolism
Organism: Streptococcus anginosus ERR2221320
11 reactions and 6 genes.

1. DCMP Deaminase, EC 3.5.4.12
   dCMP + Water + proton <=> dUMP + Ammonium  (cytosol)
   Genes: ERR2221320.contigs.RAST.CDS.571

2. 5-Nucleotidase (dUMP), EC 3.1.3.5, 3.1.3.89
   dUMP + Water => Deoxyuridine + hydrogenphosphate  (cytosol)
   Genes: ERR2221320.contigs.RAST.CDS.573

3. DUTP Diphosphatase, EC 3.6.1.-, 3.6.1.23, 3.6.1.9
   dUTP + Water => dUMP + proton + Diphosphate  (cytosol)
   Genes: ERR2221320.contigs.RAST.CDS.334

4. 5-Nucleotidase (UMP), EC 3.1.3.5
   Water + UMP => hydrogenphosphate + Uridine  (cytosol)
   Genes: ERR2221320.contigs.RAST.CDS.573

5. Pyrimidine-Nucleoside Phosphorylase (Uracil), EC 2.4.2.2, 2.4.2.3
   hydrogenphosphate + Uridine <=> alpha-D-Ribose 1-phosphate + uracil  (cytosol)
   Genes: ERR2221320.contigs.RAST.CDS.544 or ERR2221320.contigs.RAST.CDS.993

6. pyrimidine nucleoside phosphorylase cytosine, EC 2.4.2.2
   cytosine + alpha-D-Ribose 1-phosphate <=> Cytidine + hydrogenphosphate  (cytosol)
   Genes: ERR2221320.contigs.RAST.CDS.544

7. Cytidine Deaminase, EC 3.5.4.5
   Cytidine + Water + proton => Ammonium + Uridine  (cytosol)
   Genes: ERR2221320.contigs.RAST.CDS.546

8. 5-Nucleotidase (dCMP), EC 3.1.3.5, 3.1.3.89
   dCMP + Water => Deoxycytidine + hydrogenphosphate  (cytosol)
   Genes: ERR2221320.contigs.RAST.CDS.573

9. Deoxycytidine Deaminase, EC 3.5.4.5
   Deoxycytidine + Water + proton => Deoxyuridine + Ammonium  (cytosol)
   Genes: ERR2221320.contigs.RAST.CDS.546

10. 5-Nucleotidase (CMP), EC 3.1.3.5, 3.1.3.91
   CMP + Water => Cytidine + hydrogenphosphate  (cytosol)
   Genes: ERR2221320.contigs.RAST.CDS.573

11. 5-Nucleotidase (dTMP), EC 3.1.3.35, 3.1.3.5, 3.1.3.89
   dTMP + Water => hydrogenphosphate + Thymidine  (cytosol)
   Genes: ERR2221320.contigs.RAST.CDS.573

Genes: ERR2221320.contigs.RAST.CDS.546, ERR2221320.contigs.RAST.CDS.571, ERR2221320.contigs.RAST.CDS.334, ERR2221320.contigs.RAST.CDS.573, ERR2221320.contigs.RAST.CDS.544, ERR2221320.contigs.RAST.CDS.993